alpha-Linolenic acid metabolism in Sulfolobus islandicus (strain Y.N.15.51 / Yellowstone #2)
Subsystem of Path2Models BMID000000142016, a genome-scale metabolic model of Sulfolobus islandicus (strain Y.N.15.51 / Yellowstone #2). It holds 6 reactions and 11 genes.
The model assigns no subsystems; reactions are grouped by the KEGG pathway of their KEGG reaction, so a group may be only a fragment of its pathway. Arrows are two-way because the pipeline did not curate directions.

1. R07897 (MNXR17656_i), EC 4.2.1.17, 4.2.1.74
   H2O + OPC4-trans-2-enoyl-CoA ⇌ OPC4-3-hydroxyacyl-CoA  (intracellular)
   Genes: MetaCyc_GHVO_736_MONOMER or MetaCyc_GHVO_1396_MONOMER or MetaCyc_GHVO_1981_MONOMER or MetaCyc_GHVO_2117_MONOMER or MetaCyc_GHVO_2162_MONOMER or MetaCyc_GHVO_2734_MONOMER or MetaCyc_GHVO_3151_MONOMER or MetaCyc_GHVO_3152_MONOMER
   KEGG R07897

2. R07898 (MNXR17657_i), EC 1.1.1.211, 1.1.1.35
   H(+) + NADH(2-) + OPC4-3-ketoacyl-CoA ⇌ OPC4-3-hydroxyacyl-CoA + NAD(+)  (intracellular)
   Genes: MetaCyc_GHVO_1388_MONOMER or MetaCyc_GHVO_2121_MONOMER or MetaCyc_GHVO_3011_MONOMER
   KEGG R07898

3. R07890 (MNXR17649_i), EC 1.1.1.211, 1.1.1.35
   H(+) + NADH(2-) + OPC8-3-ketoacyl-CoA ⇌ OPC8-3-hydroxyacyl-CoA + NAD(+)  (intracellular)
   Genes: MetaCyc_GHVO_1388_MONOMER or MetaCyc_GHVO_2121_MONOMER or MetaCyc_GHVO_3011_MONOMER
   KEGG R07890

4. R07889 (MNXR17648_i), EC 4.2.1.17, 4.2.1.74
   H2O + OPC8-trans-2-enoyl-CoA ⇌ OPC8-3-hydroxyacyl-CoA  (intracellular)
   Genes: MetaCyc_GHVO_736_MONOMER or MetaCyc_GHVO_1396_MONOMER or MetaCyc_GHVO_1981_MONOMER or MetaCyc_GHVO_2117_MONOMER or MetaCyc_GHVO_2162_MONOMER or MetaCyc_GHVO_2734_MONOMER or MetaCyc_GHVO_3151_MONOMER or MetaCyc_GHVO_3152_MONOMER
   KEGG R07889

5. R07894 (MNXR17653_i), EC 1.1.1.211, 1.1.1.35
   H(+) + NADH(2-) + OPC6-3-ketoacyl-CoA ⇌ OPC6-3-hydroxyacyl-CoA + NAD(+)  (intracellular)
   Genes: MetaCyc_GHVO_1388_MONOMER or MetaCyc_GHVO_2121_MONOMER or MetaCyc_GHVO_3011_MONOMER
   KEGG R07894

6. R07893 (MNXR17652_i), EC 4.2.1.17, 4.2.1.74
   H2O + OPC6-trans-2-enoyl-CoA ⇌ OPC6-3-hydroxyacyl-CoA  (intracellular)
   Genes: MetaCyc_GHVO_736_MONOMER or MetaCyc_GHVO_1396_MONOMER or MetaCyc_GHVO_1981_MONOMER or MetaCyc_GHVO_2117_MONOMER or MetaCyc_GHVO_2162_MONOMER or MetaCyc_GHVO_2734_MONOMER or MetaCyc_GHVO_3151_MONOMER or MetaCyc_GHVO_3152_MONOMER
   KEGG R07893

Genes: MetaCyc_GHVO_736_MONOMER, MetaCyc_GHVO_1396_MONOMER, MetaCyc_GHVO_1981_MONOMER, MetaCyc_GHVO_2117_MONOMER, MetaCyc_GHVO_2162_MONOMER, MetaCyc_GHVO_2734_MONOMER, MetaCyc_GHVO_3151_MONOMER, MetaCyc_GHVO_3152_MONOMER, MetaCyc_GHVO_1388_MONOMER, MetaCyc_GHVO_2121_MONOMER, MetaCyc_GHVO_3011_MONOMER